Transport in an organism or community that the file does not name (part 76 of 103)
Subsystem of pcSecKmarx (edkerk/pcSecYeastSpecies), a genome-scale metabolic model of an organism or community that the file does not name. It holds 21455 reactions and 269 genes.
The model file names no subsystems; reactions are grouped by the subsystem or pathway that their identifiers have in BiGG, VMH, KEGG or MetaCyc, so a group may be only a fragment of its pathway.

reaction | equation | compartment | EC | gene rule | PMID
KLMA 50194 M8 GNG G4 mature transportFromGolgiToOthercompartment | KLMA 50194 M8 GNG G4 mature[Golgi] [Golgi] → KLMA 50194 folding [cytoplasm] | several | - | - | -
Importing KLMA_50208 into n | KLMA 50208 peptide [cytoplasm] → KLMA 50208 peptide [nucleus] | several | - | - | -
export KLMA_50208 subunit from n | KLMA 50208 subunit [nucleus] → KLMA 50208 subunit [cytoplasm] | several | - | - | -
Importing KLMA_50291 into n | KLMA 50291 peptide [cytoplasm] → KLMA 50291 peptide [nucleus] | several | - | - | -
export KLMA_50291 subunit from n | KLMA 50291 subunit [nucleus] → KLMA 50291 subunit [cytoplasm] | several | - | - | -
Importing KLMA_50311 into n | KLMA 50311 peptide [cytoplasm] → KLMA 50311 peptide [nucleus] | several | - | - | -
export KLMA_50311 subunit from n | KLMA 50311 subunit [nucleus] → KLMA 50311 subunit [cytoplasm] | several | - | - | -
Importing KLMA_50356 into n | KLMA 50356 peptide [cytoplasm] → KLMA 50356 peptide [nucleus] | several | - | - | -
export KLMA_50356 subunit from n | KLMA 50356 subunit [nucleus] → KLMA 50356 subunit [cytoplasm] | several | - | - | -
Importing KLMA_50378 into n | KLMA 50378 peptide [cytoplasm] → KLMA 50378 peptide [nucleus] | several | - | - | -
export KLMA_50378 subunit from n | KLMA 50378 subunit [nucleus] → KLMA 50378 subunit [cytoplasm] | several | - | - | -
Importing KLMA_50385 into n | KLMA 50385 peptide [cytoplasm] → KLMA 50385 peptide [nucleus] | several | - | - | -
export KLMA_50385 subunit from n | KLMA 50385 subunit [nucleus] → KLMA 50385 subunit [cytoplasm] | several | - | - | -
Importing KLMA_50424 into n | KLMA 50424 peptide [cytoplasm] → KLMA 50424 peptide [nucleus] | several | - | - | -
export KLMA_50424 subunit from n | KLMA 50424 subunit [nucleus] → KLMA 50424 subunit [cytoplasm] | several | - | - | -
Importing KLMA_50430 into n | KLMA 50430 peptide [cytoplasm] → KLMA 50430 peptide [nucleus] | several | - | - | -
export KLMA_50430 subunit from n | KLMA 50430 subunit [nucleus] → KLMA 50430 subunit [cytoplasm] | several | - | - | -
Importing KLMA_50445 into n | KLMA 50445 peptide [cytoplasm] → KLMA 50445 peptide [nucleus] | several | - | - | -
export KLMA_50445 subunit from n | KLMA 50445 subunit [nucleus] → KLMA 50445 subunit [cytoplasm] | several | - | - | -
Importing KLMA_50487 into n | KLMA 50487 peptide [cytoplasm] → KLMA 50487 peptide [nucleus] | several | - | - | -
export KLMA_50487 subunit from n | KLMA 50487 subunit [nucleus] → KLMA 50487 subunit [cytoplasm] | several | - | - | -
Importing KLMA_50559 into n | KLMA 50559 peptide [cytoplasm] → KLMA 50559 peptide [nucleus] | several | - | - | -
export KLMA_50559 subunit from n | KLMA 50559 subunit [nucleus] → KLMA 50559 subunit [cytoplasm] | several | - | - | -
Importing KLMA_60062 into n | KLMA 60062 peptide [cytoplasm] → KLMA 60062 peptide [nucleus] | several | - | - | -
export KLMA_60062 subunit from n | KLMA 60062 subunit [nucleus] → KLMA 60062 subunit [cytoplasm] | several | - | - | -
Importing KLMA_60122 into n | KLMA 60122 peptide [cytoplasm] → KLMA 60122 peptide [nucleus] | several | - | - | -
export KLMA_60122 subunit from n | KLMA 60122 subunit [nucleus] → KLMA 60122 subunit [cytoplasm] | several | - | - | -
Importing KLMA_60136 into n | KLMA 60136 peptide [cytoplasm] → KLMA 60136 peptide [nucleus] | several | - | - | -
export KLMA_60136 subunit from n | KLMA 60136 subunit [nucleus] → KLMA 60136 subunit [cytoplasm] | several | - | - | -
Importing KLMA_60153 into n | KLMA 60153 peptide [cytoplasm] → KLMA 60153 peptide [nucleus] | several | - | - | -
export KLMA_60153 subunit from n | KLMA 60153 subunit [nucleus] → KLMA 60153 subunit [cytoplasm] | several | - | - | -
Importing KLMA_60172 into n | KLMA 60172 peptide [cytoplasm] → KLMA 60172 peptide [nucleus] | several | - | - | -
export KLMA_60172 subunit from n | KLMA 60172 subunit [nucleus] → KLMA 60172 subunit [cytoplasm] | several | - | - | -
Importing KLMA_60179 into n | KLMA 60179 peptide [cytoplasm] → KLMA 60179 peptide [nucleus] | several | - | - | -
export KLMA_60179 subunit from n | KLMA 60179 subunit [nucleus] → KLMA 60179 subunit [cytoplasm] | several | - | - | -
Importing KLMA_60197 into n | KLMA 60197 peptide [cytoplasm] → KLMA 60197 peptide [nucleus] | several | - | - | -
export KLMA_60197 subunit from n | KLMA 60197 subunit [nucleus] → KLMA 60197 subunit [cytoplasm] | several | - | - | -
Importing KLMA_60232 into n | KLMA 60232 peptide [cytoplasm] → KLMA 60232 peptide [nucleus] | several | - | - | -
export KLMA_60232 subunit from n | KLMA 60232 subunit [nucleus] → KLMA 60232 subunit [cytoplasm] | several | - | - | -
Importing KLMA_60277 into n | KLMA 60277 peptide [cytoplasm] → KLMA 60277 peptide [nucleus] | several | - | - | -
export KLMA_60277 subunit from n | KLMA 60277 subunit [nucleus] → KLMA 60277 subunit [cytoplasm] | several | - | - | -
Importing KLMA_60396 into n | KLMA 60396 peptide [cytoplasm] → KLMA 60396 peptide [nucleus] | several | - | - | -
export KLMA_60396 subunit from n | KLMA 60396 subunit [nucleus] → KLMA 60396 subunit [cytoplasm] | several | - | - | -
Importing KLMA_70039 into n | KLMA 70039 peptide [cytoplasm] → KLMA 70039 peptide [nucleus] | several | - | - | -
export KLMA_70039 subunit from n | KLMA 70039 subunit [nucleus] → KLMA 70039 subunit [cytoplasm] | several | - | - | -
Importing KLMA_70047 into n | KLMA 70047 peptide [cytoplasm] → KLMA 70047 peptide [nucleus] | several | - | - | -
export KLMA_70047 subunit from n | KLMA 70047 subunit [nucleus] → KLMA 70047 subunit [cytoplasm] | several | - | - | -
KLMA_70068 Signal peptidase | H2O [cytoplasm] + KLMA 70068 translocate 3 [cytoplasm] → KLMA_70068 [endoplasmic reticulum] + KLMA_70068_sp [endoplasmic reticulum] | several | - | - | -
KLMA 70068 ERAD misfold sec Kar2p complex | 2 H2O[endoplasmic reticulum] + 2 ATP [endoplasmic reticulum] + KLMA_70068 [endoplasmic reticulum] → 2 H+[endoplasmic reticulum] + 2 phosphate [endoplasmic reticulum] + 2 ADP [endoplasmic reticulum] + KLMA_70068_misf [endoplasmic reticulum] | several | - | - | -
KLMA_70068_s_COPII_normal_ERGL1A_sec_Sec12p_Sar1p_Sec23p_Sec24p_Erv29p_Bet1p_Bos1p_complex Pre budding complex forming for soluble proteins | H2O[endoplasmic reticulum] + GTP [endoplasmic reticulum] + KLMA_70068 [endoplasmic reticulum] → H+[endoplasmic reticulum] + GDP [endoplasmic reticulum] + phosphate [endoplasmic reticulum] + KLMA_70068_COP_coated [endoplasmic reticulum] | several | - | - | -
KLMA_70068_COPII_common_ERGLA_Sec12p_Sar1p_Sec23p_Sec24p_Erv29p COPII formation | KLMA_70068_COP_coated [endoplasmic reticulum] → KLMA 70068 COP coated [cytoplasm] | several | - | - | -
KLMA_70068_COPII_common_ERGLA_Ypt1p_Uso1p_bug1p_Bet3p_Bet5p_Trs20p_Trs23p_Trs31p_Trs33p COPII fusion | H2O [cytoplasm] + GTP [cytoplasm] + KLMA 70068 COP coated [cytoplasm] → H+ [cytoplasm] + phosphate [cytoplasm] + GDP [cytoplasm] + KLMA_70068[Golgi] [Golgi] | several | - | - | -
KLMA_70068_export sp to cytosol | KLMA_70068_sp [endoplasmic reticulum] → KLMA 70068 sp [cytoplasm] | several | - | - | -
KLMA_70068_Survaliancecplx formation of misfoled protein_Yos9p_Hrd1p_Hrd3p | 8 Ubiquitin for Transfer [cytoplasm] + KLMA_70068_misf_G5 [endoplasmic reticulum] → 8 Ubiquitin [cytoplasm] + KLMA 70068 misf G6 [cytoplasm] | several | - | - | -
KLMA 70068 mature transportFromGolgiToOthercompartment | KLMA 70068 mature[Golgi] [Golgi] → KLMA 70068 folding [cytoplasm] | several | - | - | -
Importing KLMA_70197 into n | KLMA 70197 peptide [cytoplasm] → KLMA 70197 peptide [nucleus] | several | - | - | -
export KLMA_70197 subunit from n | KLMA 70197 subunit [nucleus] → KLMA 70197 subunit [cytoplasm] | several | - | - | -
Importing KLMA_70235 into n | KLMA 70235 peptide [cytoplasm] → KLMA 70235 peptide [nucleus] | several | - | - | -
export KLMA_70235 subunit from n | KLMA 70235 subunit [nucleus] → KLMA 70235 subunit [cytoplasm] | several | - | - | -
Importing KLMA_70238 into n | KLMA 70238 peptide [cytoplasm] → KLMA 70238 peptide [nucleus] | several | - | - | -
export KLMA_70238 subunit from n | KLMA 70238 subunit [nucleus] → KLMA 70238 subunit [cytoplasm] | several | - | - | -
Importing KLMA_70282 into n | KLMA 70282 peptide [cytoplasm] → KLMA 70282 peptide [nucleus] | several | - | - | -
export KLMA_70282 subunit from n | KLMA 70282 subunit [nucleus] → KLMA 70282 subunit [cytoplasm] | several | - | - | -
Importing KLMA_70284 into n | KLMA 70284 peptide [cytoplasm] → KLMA 70284 peptide [nucleus] | several | - | - | -
export KLMA_70284 subunit from n | KLMA 70284 subunit [nucleus] → KLMA 70284 subunit [cytoplasm] | several | - | - | -
Importing KLMA_70290 into n | KLMA 70290 peptide [cytoplasm] → KLMA 70290 peptide [nucleus] | several | - | - | -
export KLMA_70290 subunit from n | KLMA 70290 subunit [nucleus] → KLMA 70290 subunit [cytoplasm] | several | - | - | -
Importing KLMA_70362 into n | KLMA 70362 peptide [cytoplasm] → KLMA 70362 peptide [nucleus] | several | - | - | -
export KLMA_70362 subunit from n | KLMA 70362 subunit [nucleus] → KLMA 70362 subunit [cytoplasm] | several | - | - | -
Importing KLMA_70380 into n | KLMA 70380 peptide [cytoplasm] → KLMA 70380 peptide [nucleus] | several | - | - | -
export KLMA_70380 subunit from n | KLMA 70380 subunit [nucleus] → KLMA 70380 subunit [cytoplasm] | several | - | - | -
Importing KLMA_70414 into n | KLMA 70414 peptide [cytoplasm] → KLMA 70414 peptide [nucleus] | several | - | - | -
export KLMA_70414 subunit from n | KLMA 70414 subunit [nucleus] → KLMA 70414 subunit [cytoplasm] | several | - | - | -
Importing KLMA_70415 into n | KLMA 70415 peptide [cytoplasm] → KLMA 70415 peptide [nucleus] | several | - | - | -
export KLMA_70415 subunit from n | KLMA 70415 subunit [nucleus] → KLMA 70415 subunit [cytoplasm] | several | - | - | -
Importing KLMA_70417 into n | KLMA 70417 peptide [cytoplasm] → KLMA 70417 peptide [nucleus] | several | - | - | -
export KLMA_70417 subunit from n | KLMA 70417 subunit [nucleus] → KLMA 70417 subunit [cytoplasm] | several | - | - | -
Importing KLMA_70445 into n | KLMA 70445 peptide [cytoplasm] → KLMA 70445 peptide [nucleus] | several | - | - | -
export KLMA_70445 subunit from n | KLMA 70445 subunit [nucleus] → KLMA 70445 subunit [cytoplasm] | several | - | - | -
Importing KLMA_70449 into n | KLMA 70449 peptide [cytoplasm] → KLMA 70449 peptide [nucleus] | several | - | - | -
export KLMA_70449 subunit from n | KLMA 70449 subunit [nucleus] → KLMA 70449 subunit [cytoplasm] | several | - | - | -
Importing KLMA_80023 into n | KLMA 80023 peptide [cytoplasm] → KLMA 80023 peptide [nucleus] | several | - | - | -
export KLMA_80023 subunit from n | KLMA 80023 subunit [nucleus] → KLMA 80023 subunit [cytoplasm] | several | - | - | -
Importing KLMA_80030 into n | KLMA 80030 peptide [cytoplasm] → KLMA 80030 peptide [nucleus] | several | - | - | -
export KLMA_80030 subunit from n | KLMA 80030 subunit [nucleus] → KLMA 80030 subunit [cytoplasm] | several | - | - | -
Importing KLMA_80126 into n | KLMA 80126 peptide [cytoplasm] → KLMA 80126 peptide [nucleus] | several | - | - | -
export KLMA_80126 subunit from n | KLMA 80126 subunit [nucleus] → KLMA 80126 subunit [cytoplasm] | several | - | - | -
Importing KLMA_80170 into n | KLMA 80170 peptide [cytoplasm] → KLMA 80170 peptide [nucleus] | several | - | - | -
export KLMA_80170 subunit from n | KLMA 80170 subunit [nucleus] → KLMA 80170 subunit [cytoplasm] | several | - | - | -
Importing KLMA_80194 into n | KLMA 80194 peptide [cytoplasm] → KLMA 80194 peptide [nucleus] | several | - | - | -
export KLMA_80194 subunit from n | KLMA 80194 subunit [nucleus] → KLMA 80194 subunit [cytoplasm] | several | - | - | -
Importing KLMA_80272 into n | KLMA 80272 peptide [cytoplasm] → KLMA 80272 peptide [nucleus] | several | - | - | -
export KLMA_80272 subunit from n | KLMA 80272 subunit [nucleus] → KLMA 80272 subunit [cytoplasm] | several | - | - | -
Importing KLMA_80399 into n | KLMA 80399 peptide [cytoplasm] → KLMA 80399 peptide [nucleus] | several | - | - | -
export KLMA_80399 subunit from n | KLMA 80399 subunit [nucleus] → KLMA 80399 subunit [cytoplasm] | several | - | - | -
Importing KLMA_80402 into n | KLMA 80402 peptide [cytoplasm] → KLMA 80402 peptide [nucleus] | several | - | - | -
export KLMA_80402 subunit from n | KLMA 80402 subunit [nucleus] → KLMA 80402 subunit [cytoplasm] | several | - | - | -
dummyER Signal peptidase | H2O [cytoplasm] + dummyER translocate 3 [cytoplasm] → dummyER [endoplasmic reticulum] + dummyER_sp [endoplasmic reticulum] | several | - | - | -
dummyER_export sp to cytosol | dummyER_sp [endoplasmic reticulum] → dummyER_sp [cytoplasm] | several | - | - | -
dummyER_DSB_GPI_G6_OG_M1_M9_Survaliancecplx formation of misfoled protein_Yos9p_Hrd1p_Hrd3p | 8 Ubiquitin for Transfer [cytoplasm] + dummyER_DSB_GPI_G6_OG_M1_M9_misf_G5 [endoplasmic reticulum] → 8 Ubiquitin [cytoplasm] + dummyER DSB GPI G6 OG M1 M9 misf G6 [cytoplasm] | several | - | - | -
dummyER DSB GPI G6 OG M1 M9 ERAD sec Dsk2p Rad23p Png1p Uba1p complex | dummyER DSB GPI G6 OG M1 M9 misf G6 [cytoplasm] → 0.664453 N-acetyl-alpha-D-glucosamine 1-phosphate [cytoplasm] + 2.4982 D-mannose [endoplasmic reticulum] + dummyER_misfolding [cytoplasm] | several | - | - | -
dummyER DSB GPI G6 OG M1 M8 GNG G4 GOG G2 mature transportFromGolgiToOthercompartment | dummyER DSB GPI G6 OG M1 M8 GNG G4 GOG G2 mature[Golgi] [Golgi] → dummyER_folding [cytoplasm] | several | - | - | -
transport palmitoyl-CoA[c]to[er] | palmitoyl-CoA [cytoplasm] ⇌ palmitoyl-CoA [endoplasmic reticulum] | several | - | - | -
palmitoyl-CoA transporting into erm | palmitoyl-CoA [endoplasmic reticulum] ⇌ palmitoyl-CoA [endoplasmic reticulum membrane] | several | - | - | -
dolichyl D-mannosyl phosphate | GDP-alpha-D-mannose [cytoplasm] + dolichyl phosphate [cytoplasm] → GDP [cytoplasm] + dolichyl D-mannosyl phosphate [endoplasmic reticulum] | several | - | - | -
MPD FLippase | dolichyl D-mannosyl phosphate [endoplasmic reticulum] → dolichyl D-mannosyl phosphate [cytoplasm] | several | - | - | -
KLMA_10787_DSB_OG_EROG_Pmt2p_Pmt5p_Pmt1p_Pmt6p_Pmt4p_Pmt3p_complex ER O-glycosylation | 2 dolichyl D-mannosyl phosphate [endoplasmic reticulum] + KLMA_10787_DSB [endoplasmic reticulum] → 2 dolichyl phosphate[endoplasmic reticulum] + KLMA_10787_DSB_OG_M1 [endoplasmic reticulum] | several | - | - | -
KLMA_40368_DSB_OG_EROG_Pmt2p_Pmt5p_Pmt1p_Pmt6p_Pmt4p_Pmt3p_complex ER O-glycosylation | dolichyl D-mannosyl phosphate [endoplasmic reticulum] + KLMA_40368_DSB [endoplasmic reticulum] → dolichyl phosphate[endoplasmic reticulum] + KLMA_40368_DSB_OG_M1 [endoplasmic reticulum] | several | - | - | -
KLMA_40368_DSB_OG_M1_ERNG_NG_OSTC_complex ER N-glycosylation | Glucose(3)Mannose(9)GlucoseNAc(2)-PP-dolichol [endoplasmic reticulum] + KLMA_40368_DSB_OG_M1 [endoplasmic reticulum] → dolichyl phosphate[endoplasmic reticulum] + KLMA_40368_DSB_OG_M1_G3M9 [endoplasmic reticulum] | several | - | - | -
KLMA_40509_DSB_OG_EROG_Pmt2p_Pmt5p_Pmt1p_Pmt6p_Pmt4p_Pmt3p_complex ER O-glycosylation | dolichyl D-mannosyl phosphate [endoplasmic reticulum] + KLMA_40509_DSB [endoplasmic reticulum] → dolichyl phosphate[endoplasmic reticulum] + KLMA_40509_DSB_OG_M1 [endoplasmic reticulum] | several | - | - | -
KLMA_40509_DSB_OG_M1_ERNG_NG_OSTC_complex ER N-glycosylation | 4 Glucose(3)Mannose(9)GlucoseNAc(2)-PP-dolichol [endoplasmic reticulum] + KLMA_40509_DSB_OG_M1 [endoplasmic reticulum] → 4 dolichyl phosphate[endoplasmic reticulum] + KLMA_40509_DSB_OG_M1_G3M9 [endoplasmic reticulum] | several | - | - | -
KLMA_70367_DSB_OG_EROG_Pmt2p_Pmt5p_Pmt1p_Pmt6p_Pmt4p_Pmt3p_complex ER O-glycosylation | dolichyl D-mannosyl phosphate [endoplasmic reticulum] + KLMA_70367_DSB [endoplasmic reticulum] → dolichyl phosphate[endoplasmic reticulum] + KLMA_70367_DSB_OG_M1 [endoplasmic reticulum] | several | - | - | -
KLMA_70367_DSB_OG_M1_ERNG_NG_OSTC_complex ER N-glycosylation | 4 Glucose(3)Mannose(9)GlucoseNAc(2)-PP-dolichol [endoplasmic reticulum] + KLMA_70367_DSB_OG_M1 [endoplasmic reticulum] → 4 dolichyl phosphate[endoplasmic reticulum] + KLMA_70367_DSB_OG_M1_G3M9 [endoplasmic reticulum] | several | - | - | -
KLMA_70367_DSB_OG_M1_ERNG_FLI_NG_Cwh41p_complex ER Glycan trimming I | 4 H2O[endoplasmic reticulum] + KLMA_70367_DSB_OG_M1_G3M9 [endoplasmic reticulum] → 4 D-glucose[endoplasmic reticulum] + KLMA_70367_DSB_OG_M1_G2M9 [endoplasmic reticulum] | several | - | - | -
KLMA_70367_DSB_OG_M1_ERNG_FLII_NG_Rot2p_complex ER Glycan trimming II | 4 H2O[endoplasmic reticulum] + KLMA_70367_DSB_OG_M1_G2M9 [endoplasmic reticulum] → 4 D-glucose[endoplasmic reticulum] + KLMA_70367_DSB_OG_M1_G1M9 [endoplasmic reticulum] | several | - | - | -
KLMA_70367_DSB_OG_M1_ERNG_FLIII_NG_Rot2p_complex ER Glycan trimming III | 4 H2O[endoplasmic reticulum] + KLMA_70367_DSB_OG_M1_G1M9 [endoplasmic reticulum] → 4 D-glucose[endoplasmic reticulum] + KLMA_70367_DSB_OG_M1_M9 [endoplasmic reticulum] | several | - | - | -
KLMA_70367_DSB_OG_M1_ERNG_FLIV_NG_Mns1p_complex ER demanosylation I | 4 H2O[endoplasmic reticulum] + KLMA_70367_DSB_OG_M1_M9 [endoplasmic reticulum] → 4 D-mannose [endoplasmic reticulum] + KLMA_70367_DSB_OG_M1_M8 [endoplasmic reticulum] | several | - | - | -
KLMA_70367_DSB_OG_M1_M8_s_COPII_normal_ERGL1A_sec_Sec12p_Sar1p_Sec23p_Sec24p_Erv29p_Bet1p_Bos1p_complex Pre budding complex forming for soluble proteins | H2O[endoplasmic reticulum] + GTP [endoplasmic reticulum] + KLMA_70367_DSB_OG_M1_M8 [endoplasmic reticulum] → H+[endoplasmic reticulum] + GDP [endoplasmic reticulum] + phosphate [endoplasmic reticulum] + KLMA_70367_DSB_OG_M1_M8_COP_coated [endoplasmic reticulum] | several | - | - | -
KLMA_70367_DSB_OG_M1_M8_COPII_common_ERGLA_Sec12p_Sar1p_Sec23p_Sec24p_Erv29p COPII formation | KLMA_70367_DSB_OG_M1_M8_COP_coated [endoplasmic reticulum] → KLMA 70367 DSB OG M1 M8 COP coated [cytoplasm] | several | - | - | -
KLMA_70367_DSB_OG_M1_M8_COPII_common_ERGLA_Ypt1p_Uso1p_bug1p_Bet3p_Bet5p_Trs20p_Trs23p_Trs31p_Trs33p COPII fusion | H2O [cytoplasm] + GTP [cytoplasm] + KLMA 70367 DSB OG M1 M8 COP coated [cytoplasm] → H+ [cytoplasm] + phosphate [cytoplasm] + GDP [cytoplasm] + KLMA 70367 DSB OG M1 M8[Golgi] [Golgi] | several | - | - | -
KLMA 70367 DSB OG M1 M9 ERAD misfold sec Kar2p complex | 11 H2O[endoplasmic reticulum] + 11 ATP [endoplasmic reticulum] + KLMA_70367_DSB_OG_M1_M9 [endoplasmic reticulum] → 11 H+[endoplasmic reticulum] + 11 phosphate [endoplasmic reticulum] + 11 ADP [endoplasmic reticulum] + KLMA_70367_DSB_OG_M1_M9_misf [endoplasmic reticulum] | several | - | - | -
transport phosphatidylethanolamine[e]to[erm] | phosphatidylethanolamine[endoplasmic reticulum] ⇌ phosphatidylethanolamine [endoplasmic reticulum membrane] | several | - | - | -
transport malonyl-CoA[c]to[er] | malonyl-CoA [cytoplasm] ⇌ malonyl-CoA [endoplasmic reticulum] | several | - | - | -
transport carbon dioxide[c]to[er] | carbon dioxide [cytoplasm] ⇌ carbon dioxide [endoplasmic reticulum] | several | - | - | -
transport cerotic acid[lp]to[er] | cerotic acid [lipid particle] ⇌ cerotic acid [endoplasmic reticulum] | several | - | - | -
transport AMP[c]to[er] | AMP [cytoplasm] ⇌ AMP [endoplasmic reticulum] | several | - | - | -
transport phytosphingosine[c]to[er] | phytosphingosine [cytoplasm] ⇌ phytosphingosine [endoplasmic reticulum] | several | - | - | -
transport diphosphate[c]to[er] | diphosphate [cytoplasm] ⇌ diphosphate [endoplasmic reticulum] | several | - | - | -
transport ATP[c]to[er] | ATP [cytoplasm] ⇌ ATP [endoplasmic reticulum] | several | - | - | -
transport oxygen[c]to[er] | oxygen [cytoplasm] ⇌ oxygen[endoplasmic reticulum] | several | - | - | -
PDI reoxidation ERO1 | oxygen[endoplasmic reticulum] + PDI [endoplasmic reticulum] → PDI-ox [endoplasmic reticulum] + hydrogen peroxide [endoplasmic reticulum] | several | - | - | -
transport H2O[c]to[er] | H2O [cytoplasm] ⇌ H2O[endoplasmic reticulum] | several | - | - | -
KLMA 70117 DSB ERAD misfold sec Kar2p complex | 5 H2O[endoplasmic reticulum] + 5 ATP [endoplasmic reticulum] + KLMA_70117_DSB [endoplasmic reticulum] → 5 H+[endoplasmic reticulum] + 5 phosphate [endoplasmic reticulum] + 5 ADP [endoplasmic reticulum] + KLMA_70117_DSB_misf [endoplasmic reticulum] | several | - | - | -
KLMA_70117_DSB_COPII_TransM_ERGL1B_sec_Sec12p_Sar1p_Sec23p_Sec24p_Bet1p_Bos1p_complex Pre budding complex forming for soluble proteins | H2O[endoplasmic reticulum] + GTP [endoplasmic reticulum] + KLMA_70117_DSB [endoplasmic reticulum] → H+[endoplasmic reticulum] + GDP [endoplasmic reticulum] + phosphate [endoplasmic reticulum] + KLMA_70117_DSB_COP_coated [endoplasmic reticulum] | several | - | - | -
KLMA_70117_DSB_COPII_common_ERGLA_Sec12p_Sar1p_Sec23p_Sec24p_Erv29p COPII formation | KLMA_70117_DSB_COP_coated [endoplasmic reticulum] → KLMA 70117 DSB COP coated [cytoplasm] | several | - | - | -
KLMA_70117_DSB_COPII_common_ERGLA_Ypt1p_Uso1p_bug1p_Bet3p_Bet5p_Trs20p_Trs23p_Trs31p_Trs33p COPII fusion | H2O [cytoplasm] + GTP [cytoplasm] + KLMA 70117 DSB COP coated [cytoplasm] → H+ [cytoplasm] + phosphate [cytoplasm] + GDP [cytoplasm] + KLMA 70117 DSB[Golgi] [Golgi] | several | - | - | -
KLMA 70241 OG M1 cycle accumulation sec acc kar2p complex | 140 H2O[endoplasmic reticulum] + 140 ATP [endoplasmic reticulum] + KLMA_70241_OG_M1_misf2 [endoplasmic reticulum] → 140 H+[endoplasmic reticulum] + 140 phosphate [endoplasmic reticulum] + 140 ADP [endoplasmic reticulum] + KLMA_70241_OG_M1_misfolding_acc [endoplasmic reticulum] | several | - | - | -
KLMA 70250 cycle accumulation sec acc kar2p complex | 80 H2O[endoplasmic reticulum] + 80 ATP [endoplasmic reticulum] + KLMA_70250_misf2 [endoplasmic reticulum] → 80 H+[endoplasmic reticulum] + 80 phosphate [endoplasmic reticulum] + 80 ADP [endoplasmic reticulum] + KLMA_70250_misfolding_acc [endoplasmic reticulum] | several | - | - | -
KLMA 70279 cycle accumulation sec acc kar2p complex | 110 H2O[endoplasmic reticulum] + 110 ATP [endoplasmic reticulum] + KLMA_70279_misf2 [endoplasmic reticulum] → 110 H+[endoplasmic reticulum] + 110 phosphate [endoplasmic reticulum] + 110 ADP [endoplasmic reticulum] + KLMA_70279_misfolding_acc [endoplasmic reticulum] | several | - | - | -
KLMA 70378 OG M1 cycle accumulation sec acc kar2p complex | 100 H2O[endoplasmic reticulum] + 100 ATP [endoplasmic reticulum] + KLMA_70378_OG_M1_misf2 [endoplasmic reticulum] → 100 H+[endoplasmic reticulum] + 100 phosphate [endoplasmic reticulum] + 100 ADP [endoplasmic reticulum] + KLMA_70378_OG_M1_misfolding_acc [endoplasmic reticulum] | several | - | - | -
KLMA 80067 cycle accumulation sec acc kar2p complex | 20 H2O[endoplasmic reticulum] + 20 ATP [endoplasmic reticulum] + KLMA_80067_misf2 [endoplasmic reticulum] → 20 H+[endoplasmic reticulum] + 20 phosphate [endoplasmic reticulum] + 20 ADP [endoplasmic reticulum] + KLMA_80067_misfolding_acc [endoplasmic reticulum] | several | - | - | -
KLMA 80182 cycle accumulation sec acc kar2p complex | 80 H2O[endoplasmic reticulum] + 80 ATP [endoplasmic reticulum] + KLMA_80182_misf2 [endoplasmic reticulum] → 80 H+[endoplasmic reticulum] + 80 phosphate [endoplasmic reticulum] + 80 ADP [endoplasmic reticulum] + KLMA_80182_misfolding_acc [endoplasmic reticulum] | several | - | - | -
KLMA 80362 GPI G6 GPImisfoldII | H2O[endoplasmic reticulum] + KLMA_80362_GPI_G6_misf_G3 [endoplasmic reticulum] → 6-O-2-O-alpha-D-mannosyl-(1-2)-{alpha-D-mannosyl-2-O-((2-aminoethyl)phosphoryl)-(1-2)-alpha-D-mannosyl-(1-6)-2-O-((2-aminoethyl)phosphoryl)-alpha-D-mannosyl-(1-4)-alpha-D-glucosaminyl}-O-inositol-P-ceramide C (C26) [endoplasmic reticulum] + KLMA_80362_GPI_G6_misf_G4 [endoplasmic reticulum] | several | - | - | -
KLMA 80362 GPI G6 cycle accumulation sec acc kar2p complex | 60 H2O[endoplasmic reticulum] + 60 ATP [endoplasmic reticulum] + KLMA_80362_GPI_G6_misf2 [endoplasmic reticulum] → 60 H+[endoplasmic reticulum] + 60 phosphate [endoplasmic reticulum] + 60 ADP [endoplasmic reticulum] + KLMA_80362_GPI_G6_misfolding_acc [endoplasmic reticulum] | several | - | - | -
KLMA_10063_M9_ER demanosylation_s_ERAD3A_sec_Mns1p_complex | 2 H2O[endoplasmic reticulum] + KLMA_10063_M9_misf_G1 [endoplasmic reticulum] → 2 D-mannose [endoplasmic reticulum] + KLMA_10063_M9_misf_G2 [endoplasmic reticulum] | several | - | - | -
KLMA_10063_M9_ERNG_FL_NG_Htm1p_Pdi1P complex ER demanosylation | 2 H2O[endoplasmic reticulum] + KLMA_10063_M9_misf_G2 [endoplasmic reticulum] → 2 D-mannose [endoplasmic reticulum] + KLMA_10063_M9_misf_G3 [endoplasmic reticulum] | several | - | - | -
KLMA 10063 M9 cycle accumulation sec acc kar2p complex | 80 H2O[endoplasmic reticulum] + 80 ATP [endoplasmic reticulum] + KLMA_10063_M9_misf2 [endoplasmic reticulum] → 80 H+[endoplasmic reticulum] + 80 phosphate [endoplasmic reticulum] + 80 ADP [endoplasmic reticulum] + KLMA_10063_M9_misfolding_acc [endoplasmic reticulum] | several | - | - | -
KLMA 10595 cycle accumulation sec acc kar2p complex | 60 H2O[endoplasmic reticulum] + 60 ATP [endoplasmic reticulum] + KLMA_10595_misf2 [endoplasmic reticulum] → 60 H+[endoplasmic reticulum] + 60 phosphate [endoplasmic reticulum] + 60 ADP [endoplasmic reticulum] + KLMA_10595_misfolding_acc [endoplasmic reticulum] | several | - | - | -
KLMA_30116_GPI_G6_M9_ER demanosylation_s_ERAD3A_sec_Mns1p_complex | H2O[endoplasmic reticulum] + KLMA_30116_GPI_G6_M9_misf_G1 [endoplasmic reticulum] → D-mannose [endoplasmic reticulum] + KLMA_30116_GPI_G6_M9_misf_G2 [endoplasmic reticulum] | several | - | - | -
KLMA_30116_GPI_G6_M9_ERNG_FL_NG_Htm1p_Pdi1P complex ER demanosylation | H2O[endoplasmic reticulum] + KLMA_30116_GPI_G6_M9_misf_G2 [endoplasmic reticulum] → D-mannose [endoplasmic reticulum] + KLMA_30116_GPI_G6_M9_misf_G3 [endoplasmic reticulum] | several | - | - | -
KLMA 30116 GPI G6 M9 GPImisfoldII | H2O[endoplasmic reticulum] + KLMA_30116_GPI_G6_M9_misf_G3 [endoplasmic reticulum] → 6-O-2-O-alpha-D-mannosyl-(1-2)-{alpha-D-mannosyl-2-O-((2-aminoethyl)phosphoryl)-(1-2)-alpha-D-mannosyl-(1-6)-2-O-((2-aminoethyl)phosphoryl)-alpha-D-mannosyl-(1-4)-alpha-D-glucosaminyl}-O-inositol-P-ceramide C (C26) [endoplasmic reticulum] + KLMA_30116_GPI_G6_M9_misf_G4 [endoplasmic reticulum] | several | - | - | -
KLMA 30116 GPI G6 M9 cycle accumulation sec acc kar2p complex | 50 H2O[endoplasmic reticulum] + 50 ATP [endoplasmic reticulum] + KLMA_30116_GPI_G6_M9_misf2 [endoplasmic reticulum] → 50 H+[endoplasmic reticulum] + 50 phosphate [endoplasmic reticulum] + 50 ADP [endoplasmic reticulum] + KLMA_30116_GPI_G6_M9_misfolding_acc [endoplasmic reticulum] | several | - | - | -
KLMA_40522_OG_M1_M9_ER demanosylation_s_ERAD3A_sec_Mns1p_complex | 2 H2O[endoplasmic reticulum] + KLMA_40522_OG_M1_M9_misf_G1 [endoplasmic reticulum] → 2 D-mannose [endoplasmic reticulum] + KLMA_40522_OG_M1_M9_misf_G2 [endoplasmic reticulum] | several | - | - | -
KLMA_40522_OG_M1_M9_ERNG_FL_NG_Htm1p_Pdi1P complex ER demanosylation | 2 H2O[endoplasmic reticulum] + KLMA_40522_OG_M1_M9_misf_G2 [endoplasmic reticulum] → 2 D-mannose [endoplasmic reticulum] + KLMA_40522_OG_M1_M9_misf_G3 [endoplasmic reticulum] | several | - | - | -
KLMA 40522 OG M1 M9 cycle accumulation sec acc kar2p complex | 240 H2O[endoplasmic reticulum] + 240 ATP [endoplasmic reticulum] + KLMA_40522_OG_M1_M9_misf2 [endoplasmic reticulum] → 240 H+[endoplasmic reticulum] + 240 phosphate [endoplasmic reticulum] + 240 ADP [endoplasmic reticulum] + KLMA_40522_OG_M1_M9_misfolding_acc [endoplasmic reticulum] | several | - | - | -
KLMA_50194_M9_ER demanosylation_s_ERAD3A_sec_Mns1p_complex | H2O[endoplasmic reticulum] + KLMA_50194_M9_misf_G1 [endoplasmic reticulum] → D-mannose [endoplasmic reticulum] + KLMA_50194_M9_misf_G2 [endoplasmic reticulum] | several | - | - | -
KLMA_50194_M9_ERNG_FL_NG_Htm1p_Pdi1P complex ER demanosylation | H2O[endoplasmic reticulum] + KLMA_50194_M9_misf_G2 [endoplasmic reticulum] → D-mannose [endoplasmic reticulum] + KLMA_50194_M9_misf_G3 [endoplasmic reticulum] | several | - | - | -
KLMA 50194 M9 cycle accumulation sec acc kar2p complex | 40 H2O[endoplasmic reticulum] + 40 ATP [endoplasmic reticulum] + KLMA_50194_M9_misf2 [endoplasmic reticulum] → 40 H+[endoplasmic reticulum] + 40 phosphate [endoplasmic reticulum] + 40 ADP [endoplasmic reticulum] + KLMA_50194_M9_misfolding_acc [endoplasmic reticulum] | several | - | - | -
KLMA 70068 cycle accumulation sec acc kar2p complex | 20 H2O[endoplasmic reticulum] + 20 ATP [endoplasmic reticulum] + KLMA_70068_misf2 [endoplasmic reticulum] → 20 H+[endoplasmic reticulum] + 20 phosphate [endoplasmic reticulum] + 20 ADP [endoplasmic reticulum] + KLMA_70068_misfolding_acc [endoplasmic reticulum] | several | - | - | -
NADH:ferricytochrome-b5 oxidoreductase | NADH [cytoplasm] + 2 ferricytochrome b5 [mitochondrion] → H+ [mitochondrion] + NAD [mitochondrion] + 2 ferrocytochrome b5 [mitochondrion] | several | - | KLMA_40343 | -
NADH:ferricytochrome-b5 oxidoreductase | H+ [mitochondrion] + NAD [mitochondrion] + 2 ferrocytochrome b5 [mitochondrion] → NADH [cytoplasm] + 2 ferricytochrome b5 [mitochondrion] | several | - | KLMA_40343 | -
NADH:ferricytochrome-b5 oxidoreductase | NADH [cytoplasm] + 2 ferricytochrome b5 [mitochondrion] → H+ [mitochondrion] + NAD [mitochondrion] + 2 ferrocytochrome b5 [mitochondrion] | several | - | KLMA_20468 | -
NADH:ferricytochrome-b5 oxidoreductase | H+ [mitochondrion] + NAD [mitochondrion] + 2 ferrocytochrome b5 [mitochondrion] → NADH [cytoplasm] + 2 ferricytochrome b5 [mitochondrion] | several | - | KLMA_20468 | -
NADH:ferricytochrome-b5 oxidoreductase | NADH [cytoplasm] + 2 ferricytochrome b5 [mitochondrion] → H+ [mitochondrion] + NAD [mitochondrion] + 2 ferrocytochrome b5 [mitochondrion] | several | - | KLMA_70262 | -
NADH:ferricytochrome-b5 oxidoreductase | H+ [mitochondrion] + NAD [mitochondrion] + 2 ferrocytochrome b5 [mitochondrion] → NADH [cytoplasm] + 2 ferricytochrome b5 [mitochondrion] | several | - | KLMA_70262 | -
4 ferrocytochrome c[m]+6 H+[m]+oxygen[m]=>4 ferricytochrome c[m]+6 H+[c]+2 H2O[m] | 6 H+ [mitochondrion] + 4 ferrocytochrome c [mitochondrion] + oxygen [mitochondrion] → 6 H+ [cytoplasm] + 2 H2O [mitochondrion] + 4 ferricytochrome c [mitochondrion] | several | - | KLMA_20798 | -
2 ferricytochrome c[m]+1.5 H+[m]+ubiquinol-6[m]=>2 ferrocytochrome c[m]+1.5 H+[c]+ubiquinone-6[m] | 1.5 H+ [mitochondrion] + ubiquinol-6 [mitochondrion] + 2 ferricytochrome c [mitochondrion] → 1.5 H+ [cytoplasm] + ubiquinone-6 [mitochondrion] + 2 ferrocytochrome c [mitochondrion] | several | - | KLMA_90003 | -
4 ferrocytochrome c[m]+6 H+[m]+oxygen[m]=>4 ferricytochrome c[m]+6 H+[c]+2 H2O[m] | 6 H+ [mitochondrion] + 4 ferrocytochrome c [mitochondrion] + oxygen [mitochondrion] → 6 H+ [cytoplasm] + 2 H2O [mitochondrion] + 4 ferricytochrome c [mitochondrion] | several | - | KLMA_90009 | -
2 ferricytochrome c[m]+1.5 H+[m]+ubiquinol-6[m]=>2 ferrocytochrome c[m]+1.5 H+[c]+ubiquinone-6[m] | 1.5 H+ [mitochondrion] + ubiquinol-6 [mitochondrion] + 2 ferricytochrome c [mitochondrion] → 1.5 H+ [cytoplasm] + ubiquinone-6 [mitochondrion] + 2 ferrocytochrome c [mitochondrion] | several | - | KLMA_30267 | -
4 ferrocytochrome c[m]+6 H+[m]+oxygen[m]=>4 ferricytochrome c[m]+6 H+[c]+2 H2O[m] | 6 H+ [mitochondrion] + 4 ferrocytochrome c [mitochondrion] + oxygen [mitochondrion] → 6 H+ [cytoplasm] + 2 H2O [mitochondrion] + 4 ferricytochrome c [mitochondrion] | several | - | KLMA_70307 | -
4 ferrocytochrome c[m]+6 H+[m]+oxygen[m]=>4 ferricytochrome c[m]+6 H+[c]+2 H2O[m] | 6 H+ [mitochondrion] + 4 ferrocytochrome c [mitochondrion] + oxygen [mitochondrion] → 6 H+ [cytoplasm] + 2 H2O [mitochondrion] + 4 ferricytochrome c [mitochondrion] | several | - | KLMA_90002 | -
4 ferrocytochrome c[m]+6 H+[m]+oxygen[m]=>4 ferricytochrome c[m]+6 H+[c]+2 H2O[m] | 6 H+ [mitochondrion] + 4 ferrocytochrome c [mitochondrion] + oxygen [mitochondrion] → 6 H+ [cytoplasm] + 2 H2O [mitochondrion] + 4 ferricytochrome c [mitochondrion] | several | - | KLMA_90011 | -
4 ferrocytochrome c[m]+6 H+[m]+oxygen[m]=>4 ferricytochrome c[m]+6 H+[c]+2 H2O[m] | 6 H+ [mitochondrion] + 4 ferrocytochrome c [mitochondrion] + oxygen [mitochondrion] → 6 H+ [cytoplasm] + 2 H2O [mitochondrion] + 4 ferricytochrome c [mitochondrion] | several | - | KLMA_80159 | -
4 ferrocytochrome c[m]+6 H+[m]+oxygen[m]=>4 ferricytochrome c[m]+6 H+[c]+2 H2O[m] | 6 H+ [mitochondrion] + 4 ferrocytochrome c [mitochondrion] + oxygen [mitochondrion] → 6 H+ [cytoplasm] + 2 H2O [mitochondrion] + 4 ferricytochrome c [mitochondrion] | several | - | KLMA_80322 | -
4 ferrocytochrome c[m]+6 H+[m]+oxygen[m]=>4 ferricytochrome c[m]+6 H+[c]+2 H2O[m] | 6 H+ [mitochondrion] + 4 ferrocytochrome c [mitochondrion] + oxygen [mitochondrion] → 6 H+ [cytoplasm] + 2 H2O [mitochondrion] + 4 ferricytochrome c [mitochondrion] | several | - | KLMA_40468 | -
4 ferrocytochrome c[m]+6 H+[m]+oxygen[m]=>4 ferricytochrome c[m]+6 H+[c]+2 H2O[m] | 6 H+ [mitochondrion] + 4 ferrocytochrome c [mitochondrion] + oxygen [mitochondrion] → 6 H+ [cytoplasm] + 2 H2O [mitochondrion] + 4 ferricytochrome c [mitochondrion] | several | - | KLMA_40467 | -
4 ferrocytochrome c[m]+6 H+[m]+oxygen[m]=>4 ferricytochrome c[m]+6 H+[c]+2 H2O[m] | 6 H+ [mitochondrion] + 4 ferrocytochrome c [mitochondrion] + oxygen [mitochondrion] → 6 H+ [cytoplasm] + 2 H2O [mitochondrion] + 4 ferricytochrome c [mitochondrion] | several | - | KLMA_40511 | -
4 ferrocytochrome c[m]+6 H+[m]+oxygen[m]=>4 ferricytochrome c[m]+6 H+[c]+2 H2O[m] | 6 H+ [mitochondrion] + 4 ferrocytochrome c [mitochondrion] + oxygen [mitochondrion] → 6 H+ [cytoplasm] + 2 H2O [mitochondrion] + 4 ferricytochrome c [mitochondrion] | several | - | KLMA_60198 | -
Acetyl-CoA:carbon-dioxide ligase (ADP-forming) | acetyl-CoA [cytoplasm] + carboxybiotin-carboxyl-carrier protein [mitochondrion] → malonyl-CoA [mitochondrion] + holo-[carboxylase] [mitochondrion] | several | - | KLMA_60469 | -
Acetyl-CoA:carbon-dioxide ligase (ADP-forming) | malonyl-CoA [mitochondrion] + holo-[carboxylase] [mitochondrion] → acetyl-CoA [cytoplasm] + carboxybiotin-carboxyl-carrier protein [mitochondrion] | several | - | KLMA_60469 | -
acetyl-CoA:3-methyl-2-oxobutanoate C-acetyltransferase (thioester-hydrolysing, carboxymethyl-forming); | acetyl-CoA [cytoplasm] + H2O [cytoplasm] + 3-methyl-2-oxobutanoate [cytoplasm] → coenzyme A [cytoplasm] + 2-isopropylmalate [cytoplasm] + H+ [extracellular] | several | - | KLMA_50402 | -
diffusion: 2-isopropylmalate [m]<=>[c] | 2-isopropylmalate [cytoplasm] → 2-isopropylmalate [mitochondrion] | several | - | KLMA_60040 | -
diffusion: 2-isopropylmalate [m]<=>[c] | 2-isopropylmalate [mitochondrion] → 2-isopropylmalate [cytoplasm] | several | - | KLMA_60040 | -
diffusion: 2-isopropylmalate[c]<=>[e] | 2-isopropylmalate [cytoplasm] ⇌ 2-isopropylmalate [extracellular] | several | - | - | -
diffusion: 2-isopropylmalate [m]=>[c] | 2-isopropylmalate [mitochondrion] → 2-isopropylmalate [cytoplasm] | several | - | KLMA_30208 | -
acetyl-CoA:3-methyl-2-oxobutanoate C-acetyltransferase (thioester-hydrolysing, carboxymethyl-forming); | acetyl-CoA [cytoplasm] + H2O [cytoplasm] + 3-methyl-2-oxobutanoate [cytoplasm] → coenzyme A [cytoplasm] + 2-isopropylmalate [cytoplasm] + H+ [extracellular] | several | - | KLMA_60226 | -
active diffusion: 4-aminobenzoate [c]=>[e] | ATP [cytoplasm] + H2O [cytoplasm] + 4-aminobenzoate [cytoplasm] → H+ [cytoplasm] + ADP [cytoplasm] + phosphate [cytoplasm] + 4-aminobenzoate [extracellular] | several | - | - | -
diffusion: 4-aminobenzoate [e]<=>[c] | 4-aminobenzoate [extracellular] → 4-aminobenzoate [cytoplasm] | several | - | KLMA_20691 | -
diffusion: 4-aminobenzoate [e]<=>[c] | 4-aminobenzoate [cytoplasm] → 4-aminobenzoate [extracellular] | several | - | KLMA_20691 | -
diffusion: 4-aminobenzoate [e]<=>[c] | 4-aminobenzoate [extracellular] → 4-aminobenzoate [cytoplasm] | several | - | KLMA_60040 | -
diffusion: 4-aminobenzoate [e]<=>[c] | 4-aminobenzoate [cytoplasm] → 4-aminobenzoate [extracellular] | several | - | KLMA_60040 | -
diffusion: 4-aminobenzoate [e]<=>[c] | 4-aminobenzoate [extracellular] → 4-aminobenzoate [cytoplasm] | several | - | KLMA_20459 | -
diffusion: 4-aminobenzoate [e]<=>[c] | 4-aminobenzoate [cytoplasm] → 4-aminobenzoate [extracellular] | several | - | KLMA_20459 | -
diffusion: 4-aminobenzoate [e]<=>[c] | 4-aminobenzoate [extracellular] → 4-aminobenzoate [cytoplasm] | several | - | KLMA_80367 | -
diffusion: 4-aminobenzoate [e]<=>[c] | 4-aminobenzoate [cytoplasm] → 4-aminobenzoate [extracellular] | several | - | KLMA_80367 | -
diffusion: 4-aminobenzoate [e]<=>[c] | 4-aminobenzoate [extracellular] → 4-aminobenzoate [cytoplasm] | several | - | KLMA_50592 | -
diffusion: 4-aminobenzoate [e]<=>[c] | 4-aminobenzoate [cytoplasm] → 4-aminobenzoate [extracellular] | several | - | KLMA_50592 | -
diffusion: 4-aminobenzoate [e]<=>[c] | 4-aminobenzoate [extracellular] → 4-aminobenzoate [cytoplasm] | several | - | KLMA_10712 | -
diffusion: 4-aminobenzoate [e]<=>[c] | 4-aminobenzoate [cytoplasm] → 4-aminobenzoate [extracellular] | several | - | KLMA_10712 | -
diffusion: 4-aminobenzoate [e]<=>[c] | 4-aminobenzoate [extracellular] → 4-aminobenzoate [cytoplasm] | several | - | KLMA_50274 | -
diffusion: 4-aminobenzoate [e]<=>[c] | 4-aminobenzoate [cytoplasm] → 4-aminobenzoate [extracellular] | several | - | KLMA_50274 | -
active diffusion: adenosine [c]=>[e] | ATP [cytoplasm] + H2O [cytoplasm] + adenosine [cytoplasm] → H+ [cytoplasm] + ADP [cytoplasm] + phosphate [cytoplasm] + adenosine [extracellular] | several | - | KLMA_20471 | -
active diffusion: adenosine [e]=>[c] | ATP [cytoplasm] + H2O [cytoplasm] + adenosine [extracellular] → H+ [cytoplasm] + ADP [cytoplasm] + phosphate [cytoplasm] + adenosine [cytoplasm] | several | - | KLMA_10655 | -
active diffusion: adenosine [c]=>[e] | ATP [cytoplasm] + H2O [cytoplasm] + adenosine [cytoplasm] → H+ [cytoplasm] + ADP [cytoplasm] + phosphate [cytoplasm] + adenosine [extracellular] | several | - | KLMA_10655 | -
active diffusion: adenosine [e]=>[c] | ATP [cytoplasm] + H2O [cytoplasm] + adenosine [extracellular] → H+ [cytoplasm] + ADP [cytoplasm] + phosphate [cytoplasm] + adenosine [cytoplasm] | several | - | KLMA_40244 | -